ABC transporters - Rickettsia bellii OSU 85-389
KEGG pathway rbo02010
Organism: Rickettsia bellii OSU 85-389 (Prokaryotes > Bacteria > Alphaproteobacteria > Rickettsia)
Derived from the reference map by orthology, which does not show that the pathway is active here.
Class: Environmental Information Processing > Membrane transport

The ATP-binding cassette (ABC) transporters form one of the largest known protein families, and are widespread in bacteria, archaea, and eukaryotes. They couple ATP hydrolysis to active transport of a wide variety of substrates such as ions, sugars, lipids, sterols, peptides, proteins, and drugs. The structure of a prokaryotic ABC transporter usually consists of three components; typically two integral membrane proteins each having six transmembrane segments, two peripheral proteins that bind and hydrolyze ATP, and a periplasmic (or lipoprotein) substrate-binding protein. Many of the genes for the three components form operons as in fact observed in many bacterial and archaeal genomes. On the other hand, in a typical eukaryotic ABC transporter, the membrane spanning protein and the ATP-binding protein are fused, forming a multi-domain protein with the membrane-spanning domain (MSD) and the nucleotide-binding domain (NBD).

Interactions and regulation (reference wiring, genes placed by orthology):
* Key: -> activation, -| inhibition, => induced expression, =| repressed expression, --- binding, -+- dissociation, ..> indirect effect, -/- lost interaction, ... state change.
* Lipopolysaccharide is linked to the complex of A1I_00015 [wzt] + A1I_00020 [wzm] (relation type not given)
* Lipoprotein is linked to A1I_06845 [lolD] (relation type not given)
* Heme is linked to A1I_01225 [ccmC] (relation type not given)
* Phospholipid is linked to the complex of A1I_00845 [mlaF] + A1I_00850 [mlaE] + A1I_00900 [mlaC] + A1I_05930 [mlaD] (relation type not given)
* Zinc cation is linked to the complex of A1I_07915 [znuC] + A1I_05425 [znuB] + A1I_07060 [znuA] (relation type not given)
* Biotin is linked to A1I_01265 [bioY] (relation type not given)
* Biotin is linked to A1I_01265 [bioY] (relation type not given)

Genes:
* A1I_00900: ABC-type transporter [K07323]
* A1I_05930: ABC transporter substrate binding protein [K02067]
* A1I_00850: ABC transporter permease protein [K02066]
* A1I_00845: Ribonucleotide ABC transporter ATP-binding protein [K02065]
* A1I_07060: Zinc/manganese ABC transporter substrate binding protein [K09815]
* A1I_05425: Zinc/manganese ABC transporter permease protein [K09816]
* A1I_07915: Zinc ABC transporter ATP-binding protein [K09817; EC 7.2.2.20]
* A1I_01265: BioY family protein [K03523]
* A1I_00020: O-antigen export system permease protein RfbA [K09690]
* A1I_00015: O-antigen export system ATP-binding protein RfbE [K09691; EC 7.5.2.14]
* A1I_06845: Lipoprotein releasing system ATP-binding protein LolD [K09810; EC 7.6.2.-]
* A1I_01225: Heme exporter protein [K02195]
